Glycine, serine and threonine metabolism in Porphyromonas gingivalis A7A1-28
Subsystem of 1403338.3 (emmamglass/Bacterial_Pathogens_GENRE_Database), a genome-scale metabolic model of Porphyromonas gingivalis A7A1-28. It holds 19 reactions and 21 genes.
The model file names no subsystems; reactions are grouped by the subsystem or pathway that their identifiers have in BiGG, VMH, KEGG or MetaCyc, so a group may be only a fragment of its pathway.
Identifiers like paur:FGL86_17275 are KEGG genes, often of other species, which seem to stand in for this genome's matching genes.

1. R09800, EC 3.5.4.44
   Ectoine + H2O <-> (2S)-2-acetamido-4-aminobutanoate  (cytosol)
   Genes: paur:FGL86_17275

2. 3Php Transaminase, EC 2.6.1.52
   2-Oxoglutarate + phosphoserine <-> L-Glutamate + 3-Phosphonooxypyruvate  (cytosol)
   Genes: pgt:PGTDC60_2200

3. Phosphoglycerate Dehydrogenase, EC 1.1.1.95
   NAD + 3-Phosphoglycerate <-> NADH + H+ + 3-Phosphonooxypyruvate  (cytosol)
   Genes: pgi:PG_1279

4. Aspartate Kinase, EC 2.7.2.4
   L-Aspartate + ATP <-> 4-Phospho-L-aspartate + ADP  (cytosol)
   Genes: pgt:PGTDC60_0050

5. Aspartate-Semialdehyde Dehydrogenase, EC 1.2.1.11
   NADPH + H+ + 4-Phospho-L-aspartate <-> L-Aspartate4-semialdehyde + NADP + Phosphate  (cytosol)
   Genes: pgn:PGN_0618 or kci:CKCE_0405

6. Creatine amidinohydrolase, EC 3.5.3.3
   Creatine + H2O -> Urea + Sarcosine  (cytosol)
   Genes: rsh:Rsph17029_0398

7. D-Glycerate Dehydrogenase, EC 1.1.1.26, 1.1.1.29, 1.1.1.81
   NAD + Glycerate <-> Hydroxypyruvate + NADH + H+  (cytosol)
   Genes: pgi:PG_2171 or pgn:PGN_0936

8. L-O-Phosphoserine phosphohydrolase, EC 3.1.3.3
   H2O + phosphoserine -> Phosphate + L-Serine  (cytosol)
   Genes: pgi:PG_0653 or pgt:PGTDC60_1040

9. 5,10-Methylenetetrahydrofolate:glycine hydroxymethyltransferase, EC 2.1.2.1
   L-Serine + Tetrahydrofolate <-> 5-10-Methylenetetrahydrofolate + H2O + Glycine  (cytosol)
   Genes: pgi:PG_0042

10. Glycine-Cleavage Complex (Lipoylprotein), Mitochondrial, EC 1.4.4.2
   Lipoylprotein + Glycine + H+ <-> S-Aminomethyldihydrolipoylprotein + CO2  (cytosol)
   Genes: pgn:PGN_1094

11. S-Aminomethyldihydrolipoylprotein:(6S)-Tetrahydrofolate Aminomethyltransferase (Ammonia-Forming), EC 2.1.2.10
   Tetrahydrofolate + S-Aminomethyldihydrolipoylprotein <-> NH3 + 5-10-Methylenetetrahydrofolate + Dihydrolipolprotein  (cytosol)
   Genes: pgi:PG_1559

12. dihydrolipoylprotein:NAD+ oxidoreductase, EC 1.8.1.4
   Dihydrolipolprotein + NAD <-> NADH + H+ + Lipoylprotein  (cytosol)
   Genes: pgn:PGN_0826

13. Rxn0-5234.M.Chlamyexp.L-Allo-Threonine, EC 4.1.2.48, 4.1.2.49, 4.1.2.5
   L-Allothreonine <-> Glycine + Acetaldehyde  (cytosol)
   Genes: pgn:PGN_1495

14. Threonine Aldolase, EC 4.1.2.5
   L-Threonine <-> Glycine + Acetaldehyde  (cytosol)
   Genes: pgn:PGN_1495

15. Acetyl-Coa:Glycine C-Acetyltransferase, EC 2.3.1.29
   Acetyl-CoA + Glycine <-> L-2-Amino-acetoacetate + CoA  (cytosol)
   Genes: pgi:PG_0481

16. L-Threonine:NAD+ oxidoreductase, EC 1.1.1.103
   NAD + L-Threonine <-> NADH + H+ + L-2-Amino-acetoacetate  (cytosol)
   Genes: fek:C1H87_02770

17. L-Serine Ammonia-Lyase, EC 4.2.1.13, 4.3.1.17, 4.3.1.19
   L-Serine -> NH3 + Pyruvate  (cytosol)
   Genes: pgn:PGN_2031

18. Cdp-Diacylglycerol:L-Serine 3-Phosphatidyltransferase, EC 2.7.8.8
   CDP-diacylglycerol + L-Serine <-> ps_BS + CMP + H+  (cytosol)
   Genes: sand:H3309_10545 or pgt:PGTDC60_0886

19. p-Cumic alcohol:NADP+ oxidoreductase, EC 1.2.1.8
   Betaine aldehyde + H2O + NADP <-> BET + NADPH + 2 H+  (cytosol)

Genes: paur:FGL86_17275, pgt:PGTDC60_2200, pgt:PGTDC60_0050, pgi:PG_0042, pgn:PGN_1094, rsh:Rsph17029_0398, pgn:PGN_2031, pgi:PG_2171, pgn:PGN_0936, pgi:PG_1279, pgi:PG_0653, pgt:PGTDC60_1040, sand:H3309_10545, pgt:PGTDC60_0886, pgn:PGN_0826, pgn:PGN_1495, pgi:PG_1559, pgi:PG_0481, pgn:PGN_0618, kci:CKCE_0405, fek:C1H87_02770